Cardiolipin Biosynthesis CL(16:0/18:1(11Z)/18:1(11Z)/20:0) (PW012605)

Organism: Saccharomyces cerevisiae S288C
Source: YMDB

Proteins:
Probable 1-acyl-sn-glycerol-3-phosphate acyltransferase (SLC1, YDL052C, P33333); Glycerol-3-phosphate O-acyltransferase 1 (GPT1, YBL011W, P32784); Glycerol-3-phosphate O-acyltransferase 2 (GPT2, YKR067W, P36148); Lysophospholipid acyltransferase (ALE1, YOR175C, Q08548); CDP-diacylglycerol--glycerol-3-phosphate 3-phosphatidyltransferase (PGS1, YCL004W, P25578); Phosphatidate cytidylyltransferase (CDS1, YBR029C, P38221); Cardiolipin synthase (CRD1, YDL142C, Q07560); Lipase 5 (TGL5, YOR081C, Q12043); Lipase 4 (TGL4, YKR089C, P36165); Phosphatidylglycerophosphatase GEP4, mitochondrial (GEP4, YHR100C, P38812); Taz1p (N1NWI7); Cld1p (N1P9W4); Mitochondrial distribution and morphology protein 35 (MDM35, YKL053C-A, O60200); Mitochondrial distribution and morphology protein 10 (MDM10, YAL010C, P18409); Maintenance of mitochondrial morphology protein 1 (MMM1, YLL006W, P41800); Mitochondrial distribution and morphology protein 34 (MDM34, YGL219C, P53083); Phosphatidate cytidylyltransferase, mitochondrial (TAM41, YGR046W, P53230); Protein UPS1, mitochondrial (UPS1, YLR193C, Q05776); Lysophosphatidic acid:oleoyl-CoA acyltransferase 1 (LOA1, YPR139C, Q06508); Mitochondrial distribution and morphology protein 12 (MDM12, YOL009C, Q92328)

Metabolites:
Coenzyme A; Glycerol 3-phosphate; Pyrophosphate; LPA(16:0/0:0); Cytidine triphosphate; Palmityl-CoA; Dihydroxyacetone phosphate; Cytidine monophosphate; NADPH; NADP; hexadec-2-enoyl-CoA; palmitoyl-CoA; hydron; water; phosphate; PA(16:0/16:1(9Z)); CL(16:0/18:1(11Z)/18:1(11Z)/20:0); 1-MLCL(0:0/16:0/16:0/16:0); 2-MLCL(16:0/16:0/16:0/0:0); CDP-DG(16:0/18:1(11Z)); CDP-DG(18:1(11Z)/20:0); PA(16:0/18:1(11Z)); PGP(16:0/18:1(11Z)); PG(16:0/18:1(11Z)); Glycerone phosphate

Reactions of these enzymes among the pathway's metabolites:
1. PA(16:0/18:1(11Z)) + Hydrogen Ion + Cytidine triphosphate => Pyrophosphate + CDP-DG(16:0/18:1(11Z)); enzyme: Phosphatidate cytidylyltransferase (CDS1), Phosphatidate cytidylyltransferase, mitochondrial (TAM41)
2. CDP-DG(16:0/18:1(11Z)) + Glycerol 3-phosphate => PGP(16:0/18:1(11Z)) + Hydrogen Ion + Cytidine monophosphate; enzyme: CDP-diacylglycerol--glycerol-3-phosphate 3-phosphatidyltransferase (PGS1)
3. PGP(16:0/18:1(11Z)) + Water => Phosphate + PG(16:0/18:1(11Z)); enzyme: Phosphatidylglycerophosphatase GEP4, mitochondrial (GEP4)
4. PG(16:0/18:1(11Z)) + CDP-DG(18:1(11Z)/20:0) => Cytidine monophosphate + Hydrogen Ion + CL(16:0/18:1(11Z)/18:1(11Z)/20:0); enzyme: Cardiolipin synthase (CRD1)
5. CL(16:0/18:1(11Z)/18:1(11Z)/20:0) => 1-MLCL(0:0/16:0/16:0/16:0); enzyme: Cld1p (N1P9W4)
6. 2-MLCL(16:0/16:0/16:0/0:0) => CL(16:0/18:1(11Z)/18:1(11Z)/20:0); enzyme: Taz1p (N1NWI7)